One subsystem of 480.217 (emmamglass/ProbioticsAndWomensHealth), a genome-scale metabolic model of Moraxella catarrhalis: 3 reactions and 3 genes.
The model file names no subsystems; reactions are grouped by the subsystem or pathway that their identifiers have in BiGG, VMH, KEGG or MetaCyc, so a group may be only a fragment of its pathway.
The model names genes by KEGG entries, such as mcs:DR90_449. These are probably homologs, not this organism's own genes.

1. Acetate Kinase (Ec:2.7.2.1), EC 2.7.2.15
   ATP + Acetate <=> Acetylphosphate + ADP  (cytosol)
   Genes: mcs:DR90_449

2. Acetyl-Coa:Phosphate Acetyltransferase, EC 2.3.1.8
   Phosphate + Acetyl-CoA <=> CoA + Acetylphosphate  (cytosol)
   Genes: mcs:DR90_450

3. (5-L-Glutamyl)-Peptide:Taurine 5-Glutamyltransferase, EC 2.3.2.2
   Taurine + (5-L-Glutamyl)-peptide <=> 5-Glutamyl-taurine + Peptide  (cytosol)
   Genes: nms:NMBM01240355_1028

Subsystem: Taurine and hypotaurine metabolism